JX_bin_23_pep (JianfengLiu1/Biohydrogen_GEMs_iMeta): Fatty acid synthesis
Organism: an organism or community that the file does not name
3 reactions and 6 genes.
The model file names no subsystems; reactions are grouped by the subsystem or pathway that their identifiers have in BiGG, VMH, KEGG or MetaCyc, so a group may be only a fragment of its pathway.

1. Fatty acid biosynthesis (n-C14:1)
   Dodecanoyl-ACP (n-C12:0ACP) + 2 H+ + Malonyl-[acyl-carrier protein] + NADPH => Acyl carrier protein + CO2 + H2O + NADP+ + Cis-tetradec-7-enoyl-[acyl-carrier protein] (n-C14:1)  (cytosol)
   Genes: JX_bin_23_GM000131

2. B-ketoacyl synthetase (n-C18:1)
   Acetyl-CoA + 22 H+ + 8 Malonyl CoA + 15 NADPH => 8 CO2 + 9 CoA + 7 H2O + 15 NADP+ + Octadecenoate (n-C18:1)  (cytosol)
   Genes: (JX_bin_23_GM000250 and JX_bin_23_GM000251 and JX_bin_23_GM000303) or (JX_bin_23_GM000249 and JX_bin_23_GM000250 and JX_bin_23_GM000251 and JX_bin_23_GM000924)

3. B-ketoacyl synthetase (n-C16:1)
   Acetyl-CoA + 19 H+ + 7 Malonyl CoA + 13 NADPH => 7 CO2 + 8 CoA + 6 H2O + Hexadecenoate (n-C16:1) + 13 NADP+  (cytosol)
   Genes: (JX_bin_23_GM000250 and JX_bin_23_GM000251 and JX_bin_23_GM000303) or (JX_bin_23_GM000249 and JX_bin_23_GM000250 and JX_bin_23_GM000251 and JX_bin_23_GM000924)